filtered-Reactions.tbl (DriesClose/Validation-PaRMMoSaHN): 4-nitrotoluene degradation I
Organism: an organism or community that the file does not name
5 reactions and 5 genes.

1. Benzaldehyde:NAD+ oxidoreductase, EC 1.2.1.29
   H2O + NAD + Benzaldehyde <=> 2 H+ + NADH + Benzoate  (cytosol)
   Genes: HFBJIN_04055 or HFBJIN_11770 or HFBJIN_13430 or HFBJIN_25270

2. Gentisate aldehyde:NAD+ oxidoreductase, EC 1.2.1.29
   H2O + NAD + Gentisate aldehyde <=> 2 H+ + NADH + Gentisate  (cytosol)
   Genes: HFBJIN_04055 or HFBJIN_11770 or HFBJIN_13430 or HFBJIN_25270

3. 4-Hydroxyphenylacetaldehyde:NAD+ oxidoreductase, EC 1.2.1.29
   H2O + NAD + 4-Hydroxyphenylacetaldehyde <=> 2 H+ + NADH + 4-Hydroxyphenylacetate  (cytosol)
   Genes: HFBJIN_04055 or HFBJIN_11770 or HFBJIN_13430 or HFBJIN_25270

4. 3,4-Dihydroxyphenylacetaldehyde:NAD+ oxidoreductase, EC 1.2.1.29
   H2O + NAD + Protocatechuatealdehyde <=> 2 H+ + NADH + Homoprotocatechuate  (cytosol)
   Genes: HFBJIN_04055 or HFBJIN_10130 or HFBJIN_11770 or HFBJIN_13430 or HFBJIN_25270

5. p-cumic aldehyde:NAD+ oxidoreductase, EC 1.2.1.29
   H2O + NAD + Cuminaldehyde <=> 2 H+ + NADH + p-Cumate  (cytosol)
   Genes: HFBJIN_04055 or HFBJIN_11770 or HFBJIN_13430 or HFBJIN_25270

Genes: HFBJIN_04055, HFBJIN_11770, HFBJIN_13430, HFBJIN_25270, HFBJIN_10130